Drug metabolism in Enterococcus faecium UAA1007
Subsystem of AGORA2 Enterococcus faecium UAA1007, a genome-scale metabolic model of Enterococcus faecium UAA1007, version 2.01. It holds 4 reactions and 2 genes.

1. Chloramphenicol Microbiota nitroreduction (CAP_NR)
   Chloramphenicol + H+ + NADPH ⇌ H2O + NADP+ + Nitrosochloramphenicol  (cytosol)
   Genes: 1158545.3.624.peg

2. Clonazepam Microbiota nitroreduction (CZP_NR)
   Clonazepam + 3 H+ + 3 NADPH ⇌ 7-Aminoclonazepam + 2 H2O + 3 NADP+  (cytosol)
   Genes: 1158545.3.624.peg

3. Cytidine Deaminase (Gemcitabine) (DFDCYTDD)
   Gemcitabine + H2O + H+ → 2,2-Difluorodeoxyuridine + Ammonium  (cytosol)
   Genes: 1158545.3.87.peg

4. Nitrazepam Microbiota nitroreduction (NZP_NR)
   3 H+ + 3 NADPH + Nitrazepam, Benzalin, Neozepam ⇌ 7-Amino Nitrozepam + 2 H2O + 3 NADP+  (cytosol)
   Genes: 1158545.3.624.peg

Genes: 1158545.3.624.peg, 1158545.3.87.peg